One subsystem of AGORA2 Enterococcus faecalis TX1342, a genome-scale metabolic model of Enterococcus faecalis TX1342, version 2.01: 5 reactions and 5 genes.

reaction | equation | compartment | EC | gene rule | PMID
Hydroxymethylglutaryl CoA synthase | Coenzyme A + proton + Hydroxymethylglutaryl-CoA <=> Acetoacetyl-CoA + Acetyl-CoA + Water | cytosol | 2.3.3.10 | HMPREF9518_RS14225 | -
Mevalonate Kinase (ATP) Cytosol | ATP + (R)-mevalonate => (R)-5-phosphonatomevalonate(3-) + ADP + proton | cytosol | - | HMPREF9518_RS03725 | -
Phosphomevalonate Kinase, Cytosol | (R)-5-phosphonatomevalonate(3-) + ATP => (R)-5-Diphosphomevalonate + ADP | cytosol | - | HMPREF9518_RS03715 | -
Diphosphomevalonate Decarboxylase, Cytosol | (R)-5-Diphosphomevalonate + ATP => ADP + Carbon dioxide + Isopentenyl diphosphate + hydrogenphosphate | cytosol | - | HMPREF9518_RS03720 | -
Isopentenyl-Diphosphate D-Isomerase | Isopentenyl diphosphate <=> Dimethylallyl diphosphate | cytosol | 5.3.3.2 | HMPREF9518_RS03710 | -

Subsystem: Squalene and cholesterol synthesis